Pathway: Lysine degradation - Streptococcus mutans UA159 (serotype c)
KEGG pathway smu00310
Organism: Streptococcus mutans UA159 (serotype c) (Prokaryotes > Bacteria > Bacilli > Streptococcus)
Derived from the reference map by orthology, which does not show that the pathway is active here.
Class: Metabolism > Amino acid metabolism

Reactions:
5-Oxopentanoate <=> Glutarate. 5-Oxopentanoate + NAD+ + H2O <=> Glutarate + NADH + H+ (R02401, EC 1.2.1.20). Catalysed by succinate-semialdehyde dehydrogenase / glutarate-semialdehyde dehydrogenase: SMU_2127.
L-Lysine <=> D-Lysine (R00460, EC 5.1.1.10). Catalysed by amino-acid racemase: SMU_54.
Enzyme N6-(dihydrolipoyl)lysine => Enzyme N6-(lipoyl)lysine. Enzyme N6-(dihydrolipoyl)lysine + NAD+ <=> Enzyme N6-(lipoyl)lysine + NADH + H+ (R07618, EC 1.8.1.4). Catalysed by dihydrolipoyl dehydrogenase: adhD (SMU_130), pdhD (SMU_1424).
